Model Exported from COBRA Toolbox (emilpaulitz/PCM): Propanoate metabolism
Organism: an organism or community that the file does not name
9 reactions and 5 genes.

reaction | equation | compartment | EC | gene rule | PMID
methylmalonyl-CoA epimerase | (R)-Methylmalonyl-CoA -> (S)-Methylmalonyl-CoA | chloroplast | - | - | -
(2S,3R)-3-hydroxybutane-1,2,3-tricarboxylate hydro-lyase | (2S,3R)-3-Hydroxybutane-1,2,3-tricarboxylate -> H2O, water + (Z)-But-2-ene-1,2,3-tricarboxylate | chloroplast | - | ATTsu_0_2G13550 | -
malonyl-CoA carboxy-lyase (acetyl-CoA-forming) | H+, proton + [FA0705] CoA 3:1;O2 [Malonyl-Coenzyme A] -> [FA0705] CoA 2:0 [Acetyl coenzyme A] + CO2, carbon dioxide | chloroplast | - | - | -
3-hydroxypropanoate:NAD+ oxidoreductase | 3-Hydroxypropanoate + NAD+ -> NADH + H+, proton + 3-Oxopropanoate | chloroplast | - | - | -
3-hydroxypropanoate:NAD+ oxidoreductase (reversible) | NADH + H+, proton + 3-Oxopropanoate -> 3-Hydroxypropanoate + NAD+ | chloroplast | - | - | -
aldose reductase (methylglyoxal) | NADPH + H+, proton + Methylglyoxal -> NADP+ + Hydroxyacetone | chloroplast | - | ATTsu_0_1G71890 | -
aldose reductase (methylglyoxal) | NADPH + H+, proton + Methylglyoxal -> NADP+ + Hydroxyacetone | chloroplast | - | ATTsu_0_3G53980 | -
aldose reductase (methylglyoxal) | NADPH + H+, proton + Methylglyoxal -> NADP+ + Hydroxyacetone | chloroplast | - | ATTsu_0_4G27140 | -
aldose reductase (methylglyoxal) | NADPH + H+, proton + Methylglyoxal -> NADP+ + Hydroxyacetone | chloroplast | - | ATTsu_0_5G13760 | -

Genes: ATTsu_0_1G71890, ATTsu_0_3G53980, ATTsu_0_4G27140, ATTsu_0_5G13760, ATTsu_0_2G13550